A KEGG organism pathway
Organism: Burkholderia thailandensis 2002721723 (Prokaryotes > Bacteria > Betaproteobacteria > Burkholderia)
Genes are placed on KEGG's reference pathway by orthology. The organism may not use every step.

## Reaction sequence 1
1. alpha-D-Glucose => alpha-D-Glucose 6-phosphate. ATP + alpha-D-Glucose <=> ADP + alpha-D-Glucose 6-phosphate (R01786, EC 2.7.1.2). Catalysed by glucokinase: glk (BTQ_2372).
2. alpha-D-Glucose 6-phosphate <=> D-Fructose 6-phosphate (R13199, EC 5.3.1.9). Catalysed by glucose-6-phosphate isomerase: BTQ_1783.
3. D-Fructose 6-phosphate => D-Fructose 1,6-bisphosphate. ATP + D-Fructose 6-phosphate <=> ADP + D-Fructose 1,6-bisphosphate (R00756, EC 2.7.1.11). Catalysed by 6-phosphofructokinase 2: BTQ_3708.
4. D-Fructose 1,6-bisphosphate <=> Glycerone phosphate + D-Glyceraldehyde 3-phosphate (R01068, EC 4.1.2.13). Catalysed by fructose-bisphosphate aldolase, class II: fba (BTQ_683).
5. Glycerone phosphate <=> D-Glyceraldehyde 3-phosphate. D-Glyceraldehyde 3-phosphate <=> Glycerone phosphate (R01015, EC 5.3.1.1). Catalysed by triosephosphate isomerase (TIM): tpiA (BTQ_1082).
6. D-Glyceraldehyde 3-phosphate <=> 3-Phospho-D-glyceroyl phosphate. D-Glyceraldehyde 3-phosphate + Orthophosphate + NAD+ <=> 3-Phospho-D-glyceroyl phosphate + NADH + H+ (R01061, EC 1.2.1.12). Catalysed by glyceraldehyde 3-phosphate dehydrogenase (phosphorylating): gap (BTQ_2735).
7. 3-Phospho-D-glyceroyl phosphate <=> 3-Phospho-D-glycerate. ATP + 3-Phospho-D-glycerate <=> ADP + 3-Phospho-D-glyceroyl phosphate (R01512, EC 2.7.2.3). Catalysed by phosphoglycerate kinase: BTQ_681.
8. 3-Phospho-D-glycerate <=> 2-Phospho-D-glycerate. 2-Phospho-D-glycerate <=> 3-Phospho-D-glycerate (R01518, EC 5.4.2.11). Catalysed by 2,3-bisphosphoglycerate-dependent phosphoglycerate mutase: gpmA (BTQ_437); 2,3-bisphosphoglycerate-dependent phosphoglycerate mutase: BTQ_2688.
9. 2-Phospho-D-glycerate <=> Phosphoenolpyruvate. 2-Phospho-D-glycerate <=> Phosphoenolpyruvate + H2O (R00658, EC 4.2.1.11). Catalysed by enolase 1/2/3: eno (BTQ_2020).
10. Phosphoenolpyruvate => Pyruvate. ATP + Pyruvate <=> ADP + Phosphoenolpyruvate (R00200, EC 2.7.1.40). Catalysed by pyruvate kinase: pyk (BTQ_682), pyk (BTQ_3495).

## Reaction sequence 2
1. Oxaloacetate => Phosphoenolpyruvate. GTP + Oxaloacetate <=> GDP + Phosphoenolpyruvate + CO2 (R00431, EC 4.1.1.32). Catalysed by phosphoenolpyruvate carboxykinase (GTP): BTQ_1211. Alternatively: ITP + Oxaloacetate <=> IDP + Phosphoenolpyruvate + CO2 (R00726, EC 4.1.1.32). Catalysed by phosphoenolpyruvate carboxykinase (GTP): BTQ_1211.
2. Phosphoenolpyruvate <=> 2-Phospho-D-glycerate. Reaction R00658 (eno), as in step 9 of reaction sequence 1.
3. 2-Phospho-D-glycerate <=> 3-Phospho-D-glycerate. Reaction R01518 (gpmA, BTQ_2688), as in step 8 of reaction sequence 1.
4. 3-Phospho-D-glycerate <=> 3-Phospho-D-glyceroyl phosphate. Reaction R01512 (BTQ_681), as in step 7 of reaction sequence 1.
5. 3-Phospho-D-glyceroyl phosphate <=> D-Glyceraldehyde 3-phosphate. Reaction R01061 (gap), as in step 6 of reaction sequence 1.
6. D-Glyceraldehyde 3-phosphate <=> Glycerone phosphate. Reaction R01015 (tpiA), as in step 5 of reaction sequence 1.
7. Glycerone phosphate + D-Glyceraldehyde 3-phosphate <=> D-Fructose 1,6-bisphosphate. Reaction R01068 (fba), as in step 4 of reaction sequence 1.
8. D-Fructose 1,6-bisphosphate => D-Fructose 6-phosphate. D-Fructose 1,6-bisphosphate + H2O <=> D-Fructose 6-phosphate + Orthophosphate (R00762, EC 3.1.3.11). Catalysed by fructose-1,6-bisphosphatase I: BTQ_2316.

## Reaction sequence 3
1. Pyruvate + Thiamin diphosphate => 2-(alpha-Hydroxyethyl)thiamine diphosphate. Pyruvate + Thiamin diphosphate <=> 2-(alpha-Hydroxyethyl)thiamine diphosphate + CO2 (R00014, EC 1.2.4.1). Catalysed by pyruvate dehydrogenase E1 component subunit alpha: pdhA (BTQ_4215); pyruvate dehydrogenase E1 component: aceE (BTQ_2050), aceE (BTQ_3961).
2. 2-(alpha-Hydroxyethyl)thiamine diphosphate + Enzyme N6-(lipoyl)lysine <=> [Dihydrolipoyllysine-residue acetyltransferase] S-acetyldihydrolipoyllysine + Thiamin diphosphate (R03270, EC 1.2.4.1). Catalysed by pyruvate dehydrogenase E1 component subunit alpha: pdhA; pyruvate dehydrogenase E1 component: aceE.
3. [Dihydrolipoyllysine-residue acetyltransferase] S-acetyldihydrolipoyllysine <=> Acetyl-CoA + Enzyme N6-(dihydrolipoyl)lysine. Acetyl-CoA + Enzyme N6-(dihydrolipoyl)lysine <=> CoA + [Dihydrolipoyllysine-residue acetyltransferase] S-acetyldihydrolipoyllysine (R02569, EC 2.3.1.12). Catalysed by pyruvate dehydrogenase E2 component (dihydrolipoyllysine-residue acetyltransferase): aceF (BTQ_2049), BTQ_4217.
  Alternative to steps 1-3: Pyruvate => Acetyl-CoA. Pyruvate + CoA + NAD+ <=> Acetyl-CoA + CO2 + NADH + H+ (R00209, EC 1.2.1.104). Catalysed by pyruvate dehydrogenase E1 component subunit alpha: pdhA; pyruvate dehydrogenase E1 component: aceE; dihydrolipoyl dehydrogenase: lpdA (BTQ_2048), lpdA (BTQ_1468), lpdA (BTQ_5588); pyruvate dehydrogenase E2 component (dihydrolipoyllysine-residue acetyltransferase): aceF, BTQ_4217.
4. Enzyme N6-(dihydrolipoyl)lysine <=> Enzyme N6-(lipoyl)lysine. Enzyme N6-(dihydrolipoyl)lysine + NAD+ <=> Enzyme N6-(lipoyl)lysine + NADH + H+ (R07618, EC 1.8.1.4). Catalysed by dihydrolipoyl dehydrogenase: lpdA.

## Further reactions
  alpha-D-Glucose <=> beta-D-Glucose (R01602, EC 5.1.3.3). Catalysed by aldose 1-epimerase: BTQ_1581, BTQ_2747.
  beta-D-Glucose => beta-D-Glucose 6-phosphate. ATP + beta-D-Glucose <=> ADP + beta-D-Glucose 6-phosphate (R01600, EC 2.7.1.2). Catalysed by glucokinase: glk.
  alpha-D-Glucose 6-phosphate <=> beta-D-Glucose 6-phosphate (R02739, EC 5.3.1.9). Catalysed by glucose-6-phosphate isomerase: BTQ_1783.
  alpha-D-Glucose 6-phosphate <=> beta-D-Fructose 6-phosphate (R02740, EC 5.3.1.9). Catalysed by glucose-6-phosphate isomerase: BTQ_1783.
  Pyruvate <=> Phosphoenolpyruvate. ATP + Pyruvate + H2O <=> AMP + Phosphoenolpyruvate + Orthophosphate (R00199, EC 2.7.9.2). Catalysed by pyruvate, water dikinase: ppsA (BTQ_1864).
  Acetate => Acetyl-CoA. ATP + Acetate + CoA <=> AMP + Diphosphate + Acetyl-CoA (R00235, EC 6.2.1.1). Catalysed by acetyl-CoA synthetase: BTQ_1265, acs (BTQ_5295), BTQ_4214, BTQ_5088.
  Acetaldehyde <=> Acetate. Acetaldehyde + NAD+ + H2O <=> Acetate + NADH + H+ (R00710, EC 1.2.1.3). Catalysed by aldehyde dehydrogenase (NAD+): BTQ_894, BTQ_1648.
  Acetaldehyde <=> Acetate. Acetaldehyde + NADP+ + H2O <=> Acetate + NADPH + H+ (R00711, EC 1.2.1.-). Catalysed by aldehyde dehydrogenase: acoD (BTQ_3187).
  Ethanol <=> Acetaldehyde. Ethanol + NADP+ <=> Acetaldehyde + NADPH + H+ (R00746, EC 1.1.1.2). Catalysed by alcohol dehydrogenase (NADP+): BTQ_178.
  Ethanol <=> Acetaldehyde. Ethanol + NAD+ <=> Acetaldehyde + NADH + H+ (R00754, EC 1.1.1.1). Catalysed by S-(hydroxymethyl)glutathione dehydrogenase / alcohol dehydrogenase: BTQ_704; alcohol dehydrogenase, propanol-preferring: BTQ_3721, BTQ_3752; alcohol dehydrogenase: BTQ_1582.
  D-Glucose 1-phosphate => alpha-D-Glucose. D-Glucose 1-phosphate + H2O <=> alpha-D-Glucose + Orthophosphate (R00947, EC 3.1.3.10). Catalysed by glucose-1-phosphatase: BTQ_4274.
  D-Glucose 1-phosphate <=> alpha-D-Glucose 6-phosphate (R00959, EC 5.4.2.2). Catalysed by phosphomannomutase / phosphoglucomutase: BTQ_2433.

## Compounds on the reference map, across all species
Pyruvate; Acetyl-CoA; D-Glucose; Acetate; Oxaloacetate; Thiamin diphosphate; Phosphoenolpyruvate; Acetaldehyde; D-Fructose 6-phosphate; D-Glucose 1-phosphate; Glycerone phosphate; D-Glyceraldehyde 3-phosphate; (S)-Lactate; 3-Phospho-D-glycerate; beta-D-Glucose; 3-Phospho-D-glyceroyl phosphate; alpha-D-Glucose; D-Fructose 1,6-bisphosphate; Ethanol; 2-Phospho-D-glycerate; alpha-D-Glucose 6-phosphate; 2,3-Bisphospho-D-glycerate; beta-D-Glucose 6-phosphate; Salicin; 2-(alpha-Hydroxyethyl)thiamine diphosphate; Arbutin; Arbutin 6-phosphate; Salicin 6-phosphate; Enzyme N6-(lipoyl)lysine; Enzyme N6-(dihydrolipoyl)lysine; [Dihydrolipoyllysine-residue acetyltransferase] S-acetyldihydrolipoyllysine

The pathway described above: Glycolysis / Gluconeogenesis - Burkholderia thailandensis 2002721723
KEGG pathway btq00010
Class: Metabolism > Carbohydrate metabolism

Glycolysis is the process of converting glucose into pyruvate and generating small amounts of ATP (energy) and NADH (reducing power). It is a central pathway that produces important precursor metabolites: six-carbon compounds of glucose-6P and fructose-6P and three-carbon compounds of glycerone-P, glyceraldehyde-3P, glycerate-3P, phosphoenolpyruvate, and pyruvate. Acetyl-CoA, another important precursor metabolite, is produced by oxidative decarboxylation of pyruvate. When the enzyme genes of this pathway are examined in completely sequenced genomes, the reaction steps of three-carbon compounds from glycerone-P to pyruvate form a conserved core module, which is found in almost all organisms and which sometimes contains operon structures in bacterial genomes. Gluconeogenesis is a synthesis pathway of glucose from noncarbohydrate precursors. It is essentially a reversal of glycolysis with minor variations of alternative paths.

## Modules complete in this genome
  Glycolysis, core module involving three-carbon compounds (M00002)
  Gluconeogenesis, oxaloacetate => fructose-6P (M00003)
  Glycolysis (Embden-Meyerhof pathway), glucose => pyruvate (M00001)
  Pyruvate oxidation, pyruvate => acetyl-CoA (M00307)

## Related pathways
  Citrate cycle (TCA cycle); Pentose phosphate pathway; Starch and sucrose metabolism; Pyruvate metabolism; Propanoate metabolism; Carbon fixation in photosynthetic organisms
